Pathway: Biosynthesis of cofactors - Bacillus toyonensis (part 2 of 2)
KEGG pathway bty01240
Organism: Bacillus toyonensis (Prokaryotes > Bacteria > Bacilli > Bacillus)
Projected from a reference pathway through KEGG orthologs, so not all of it need apply to this organism.

Molybdenum cofactor biosynthesis, GTP => molybdenum cofactor (module M00880, complete in this genome):
3) Precursor Z => Molybdopterin. Precursor Z + 2 Thiocarboxy-[sulfur-carrier protein] <=> Molybdopterin + 2 Sulfur-carrier protein (R09395, EC 2.8.1.12). Catalysed by molybdopterin synthase catalytic subunit: Btoyo_0777, Btoyo_1960, Btoyo_4705.
4) Molybdopterin => Adenylated molybdopterin. ATP + Molybdopterin <=> Diphosphate + Adenylated molybdopterin (R09726, EC 2.7.7.75). Catalysed by molybdopterin adenylyltransferase: Btoyo_2000.
5) Adenylated molybdopterin => Molybdoenzyme molybdenum cofactor. Adenylated molybdopterin + Molybdate <=> Molybdoenzyme molybdenum cofactor + AMP + H2O (R09735, EC 2.10.1.1). Catalysed by molybdopterin molybdotransferase: Btoyo_0778, Btoyo_1962, Btoyo_4704.

Adenine ribonucleotide biosynthesis, IMP => ADP,ATP (module M00049, complete in this genome):
1) IMP => N6-(1,2-Dicarboxyethyl)-AMP. GTP + IMP + L-Aspartate <=> GDP + Orthophosphate + N6-(1,2-Dicarboxyethyl)-AMP (R01135, EC 6.3.4.4). Catalysed by adenylosuccinate synthase: Btoyo_2666.
2) N6-(1,2-Dicarboxyethyl)-AMP => AMP. N6-(1,2-Dicarboxyethyl)-AMP <=> Fumarate + AMP (R01083, EC 4.3.2.2). Catalysed by adenylosuccinate lyase: Btoyo_3004.
3) AMP => ADP. ATP + AMP <=> 2 ADP (R00127, EC 2.7.4.3). Catalysed by adenylate kinase: Btoyo_2833.
4) ADP => ATP. ATP + NDP <=> ADP + Nucleoside triphosphate (R00331, EC 2.7.4.6). Catalysed by nucleoside-diphosphate kinase: Btoyo_4152.

C1-unit interconversion, prokaryotes (module M00140, complete in this genome):
1) Tetrahydrofolate => 5,10-Methylenetetrahydrofolate. 5,10-Methylenetetrahydrofolate + Glycine + H2O <=> Tetrahydrofolate + L-Serine (R00945, EC 2.1.2.1). Catalysed by glycine hydroxymethyltransferase: Btoyo_2519.
2) 5,10-Methylenetetrahydrofolate <=> 5,10-Methenyltetrahydrofolate. 5,10-Methylenetetrahydrofolate + NADP+ <=> 5,10-Methenyltetrahydrofolate + NADPH (R01220, EC 1.5.1.5). Catalysed by methylenetetrahydrofolate dehydrogenase (NADP+) / methenyltetrahydrofolate cyclohydrolase: Btoyo_1424.
3) 5,10-Methenyltetrahydrofolate <=> 10-Formyltetrahydrofolate. 5,10-Methenyltetrahydrofolate + H2O <=> 10-Formyltetrahydrofolate + H+ (R01655, EC 3.5.4.9). Catalysed by methylenetetrahydrofolate dehydrogenase (NADP+) / methenyltetrahydrofolate cyclohydrolase: Btoyo_1424.
4) 10-Formyltetrahydrofolate => Tetrahydrofolate. Tetrahydrofolate + Formate + ATP <=> ADP + Orthophosphate + 10-Formyltetrahydrofolate (R00943, EC 6.3.4.3). Catalysed by formate--tetrahydrofolate ligase: Btoyo_4681.

Lipoic acid biosynthesis, animals and bacteria, octanoyl-ACP => dihydrolipoyl-H => dihydrolipoyl-E2 (module M00883, complete in this genome):
1) Octanoyl-[acp] => [Glycine cleavage system H]-N6-octanoyl-L-lysine. Octanoyl-[acp] + Glycine cleavage system H <=> [Glycine cleavage system H]-N6-octanoyl-L-lysine + Acyl-carrier protein (R12428, EC 2.3.1.181). Catalysed by lipoyl(octanoyl) transferase: Btoyo_1454.
2) [Glycine cleavage system H]-N6-octanoyl-L-lysine => Dihydrolipoylprotein. [Glycine cleavage system H]-N6-octanoyl-L-lysine + [Fe-S] cluster scaffold protein carrying a [4Fe-4S]2+ cluster + 2 S-Adenosyl-L-methionine + 2 Reduced [2Fe-2S] ferredoxin + 8 H+ <=> Dihydrolipoylprotein + [Fe-S] cluster scaffold protein + 2 Hydrogen sulfide + 4 Fe2+ + 2 L-Methionine + 2 5'-Deoxyadenosine + 2 Oxidized [2Fe-2S] ferredoxin (R12424, EC 2.8.1.8). Catalysed by lipoyl synthase: Btoyo_2215.
3) Dihydrolipoylprotein => Enzyme N6-(dihydrolipoyl)lysine. Dihydrolipoylprotein + Lipoyl-carrier protein E2 <=> Glycine cleavage system H + Enzyme N6-(dihydrolipoyl)lysine (R12432, EC 2.3.1.204). Catalysed by lipoyl-[GcvH]:protein N-lipoyltransferase: Btoyo_2582.

Heme biosynthesis, plants and bacteria, glutamate => heme (module M00121, partly present):
1) L-Glutamate => L-Glutamyl-tRNA(Glu). tRNA(Glu) + L-Glutamate + ATP <=> L-Glutamyl-tRNA(Glu) + Diphosphate + AMP (R05578, EC 6.1.1.24). Catalysed by nondiscriminating glutamyl-tRNA synthetase: Btoyo_2789.
2) L-Glutamyl-tRNA(Glu) => (S)-4-Amino-5-oxopentanoate. Reaction R04109 (Btoyo_1705), as in step 1 of module M00926.
3) (S)-4-Amino-5-oxopentanoate => 5-Aminolevulinate. Reaction R02272 (Btoyo_1700, Btoyo_3192), as in step 2 of module M00926.
4) 5-Aminolevulinate => Porphobilinogen. Reaction R00036 (Btoyo_1701), as in step 3 of module M00926.
5) Porphobilinogen => Hydroxymethylbilane. Reaction R00084 (Btoyo_1703), as in step 4 of module M00926.
6) Hydroxymethylbilane => Uroporphyrinogen III. Reaction R03165 (Btoyo_1702, Btoyo_4711), as in step 5 of module M00926.
7) Uroporphyrinogen III => Coproporphyrinogen III. Reaction R03197 (Btoyo_3730), as in step 6 of module M00926.
8) Coproporphyrinogen III => Protoporphyrinogen IX. Coproporphyrinogen III + 2 S-Adenosyl-L-methionine <=> Protoporphyrinogen IX + 2 CO2 + 2 L-Methionine + 2 5'-Deoxyadenosine (R06895, EC 1.3.98.3). Catalysed by oxygen-independent coproporphyrinogen III oxidase: Btoyo_1558, Btoyo_3556.
9) Protoporphyrinogen IX => Protoporphyrin. Protoporphyrinogen IX + 3 Oxygen <=> Protoporphyrin + 3 Hydrogen peroxide (R03222, EC 1.3.3.4). Catalysed by protoporphyrinogen/coproporphyrinogen III oxidase: Btoyo_3732.
10) Protoporphyrin => Heme. Protoporphyrin + Fe2+ <=> Heme + 2 H+ (R00310, EC 4.98.1.1). Catalysed by protoporphyrin/coproporphyrin ferrochelatase: Btoyo_3731, Btoyo_3794.

Thiamine biosynthesis, prokaryotes, AIR (+ DXP/glycine) => TMP/TPP (module M00895, partly present):
1) Sulfur-carrier protein => Adenylyl-[sulfur-carrier protein]. Sulfur-carrier protein + ATP <=> Adenylyl-[sulfur-carrier protein] + Diphosphate (R07459, EC 2.7.7.73). Catalysed by sulfur carrier protein ThiS adenylyltransferase: Btoyo_3431.
2) Adenylyl-[sulfur-carrier protein] => Thiocarboxy-[sulfur-carrier protein]. [Enzyme]-S-sulfanylcysteine + Adenylyl-[sulfur-carrier protein] + Reduced acceptor <=> AMP + Thiocarboxy-[sulfur-carrier protein] + [Enzyme]-cysteine + Acceptor (R07461, EC 2.8.1.4). Catalysed by tRNA uracil 4-sulfurtransferase: Btoyo_1884.
3) New starting compound: Glycine => Iminoglycine. Glycine + Oxygen <=> Iminoglycine + Hydrogen peroxide (R07463, EC 1.4.3.19). Catalysed by glycine oxidase: Btoyo_3428.
4) 1-Deoxy-D-xylulose 5-phosphate + Iminoglycine + Thiocarboxy-[sulfur-carrier protein] => 2-[(2R,5Z)-2-Carboxy-4-methylthiazol-5(2H)-ylidene]ethyl phosphate. 1-Deoxy-D-xylulose 5-phosphate + Iminoglycine + Thiocarboxy-[sulfur-carrier protein] <=> 2-[(2R,5Z)-2-Carboxy-4-methylthiazol-5(2H)-ylidene]ethyl phosphate + Sulfur-carrier protein + 2 H2O (R10247, EC 2.8.1.10). Catalysed by thiazole synthase: Btoyo_3430.
5) 2-[(2R,5Z)-2-Carboxy-4-methylthiazol-5(2H)-ylidene]ethyl phosphate <=> 2-(2-Carboxy-4-methylthiazol-5-yl)ethyl phosphate (R09977, EC 5.3.99.10). Catalysed by thiazole tautomerase (transcriptional regulator TenI): Btoyo_3427.
6) New starting compound: Aminoimidazole ribotide => 4-Amino-2-methyl-5-(phosphooxymethyl)pyrimidine. Aminoimidazole ribotide + S-Adenosyl-L-methionine <=> 4-Amino-2-methyl-5-(phosphooxymethyl)pyrimidine + 5'-Deoxyadenosine + L-Methionine + Formate + CO (R03472, EC 4.1.99.17). Catalysed by phosphomethylpyrimidine synthase: Btoyo_2431.
7) 4-Amino-2-methyl-5-(phosphooxymethyl)pyrimidine => 4-Amino-5-hydroxymethyl-2-methylpyrimidine diphosphate. ATP + 4-Amino-2-methyl-5-(phosphooxymethyl)pyrimidine <=> ADP + 4-Amino-5-hydroxymethyl-2-methylpyrimidine diphosphate (R04509, EC 2.7.4.7). Catalysed by hydroxymethylpyrimidine/phosphomethylpyrimidine kinase: Btoyo_3432.
8) 4-Amino-5-hydroxymethyl-2-methylpyrimidine diphosphate + 2-(2-Carboxy-4-methylthiazol-5-yl)ethyl phosphate => Thiamin monophosphate. 4-Amino-5-hydroxymethyl-2-methylpyrimidine diphosphate + 2-(2-Carboxy-4-methylthiazol-5-yl)ethyl phosphate <=> Thiamin monophosphate + Diphosphate + CO2 (R10712, EC 2.5.1.3). Catalysed by thiamine-phosphate pyrophosphorylase: Btoyo_3099.
9) Thiamin monophosphate => Thiamin diphosphate. Reaction R00617. No gene is listed for this step.

De novo pyrimidine biosynthesis, glutamine (+ PRPP) => UMP (module M00051, partly present):
1) L-Glutamine => Carbamoyl phosphate. 2 ATP + L-Glutamine + HCO3- + H2O <=> 2 ADP + Orthophosphate + L-Glutamate + Carbamoyl phosphate (R00575, EC 6.3.5.5). Catalysed by carbamoyl-phosphate synthase large subunit: Btoyo_0907, Btoyo_1131; carbamoyl-phosphate synthase small subunit: Btoyo_1132.
2) Carbamoyl phosphate => N-Carbamoyl-L-aspartate. Carbamoyl phosphate + L-Aspartate <=> Orthophosphate + N-Carbamoyl-L-aspartate (R01397, EC 2.1.3.2). Catalysed by aspartate carbamoyltransferase catalytic subunit: Btoyo_1134.
3) N-Carbamoyl-L-aspartate => (S)-Dihydroorotate. (S)-Dihydroorotate + H2O <=> N-Carbamoyl-L-aspartate (R01993, EC 3.5.2.3). Catalysed by dihydroorotase: Btoyo_1133, Btoyo_2090.
4) (S)-Dihydroorotate => Orotate. (S)-Dihydroorotate + NAD+ <=> Orotate + H+ + NADH (R01869, EC 1.3.1.14). Catalysed by dihydroorotate dehydrogenase electron transfer subunit: Btoyo_1130; dihydroorotate dehydrogenase (NAD+) catalytic subunit: Btoyo_1129.
5) Orotate + 5-Phospho-alpha-D-ribose 1-diphosphate => Orotidine 5'-phosphate. Orotidine 5'-phosphate + Diphosphate <=> Orotate + 5-Phospho-alpha-D-ribose 1-diphosphate (R01870, EC 2.4.2.10). Catalysed by orotate phosphoribosyltransferase: Btoyo_1127.
6) Orotidine 5'-phosphate => UMP. Orotidine 5'-phosphate <=> UMP + CO2 (R00965, EC 4.1.1.23). Catalysed by orotidine-5'-phosphate decarboxylase: Btoyo_1128.

NAD biosynthesis, tryptophan => quinolinate => NAD (module M00912, partly present):
1) L-Tryptophan => L-Formylkynurenine. L-Tryptophan + Oxygen <=> L-Formylkynurenine (R00678, EC 1.13.11.11). Catalysed by tryptophan 2,3-dioxygenase: Btoyo_0049.
2) L-Formylkynurenine => L-Kynurenine. L-Formylkynurenine + H2O <=> Formate + L-Kynurenine (R01959, EC 3.5.1.9). Catalysed by arylformamidase: Btoyo_0050.
3) L-Kynurenine => 3-Hydroxy-L-kynurenine. Reaction R01960. No gene is listed for this step.
4) 3-Hydroxy-L-kynurenine => 3-Hydroxyanthranilate. 3-Hydroxy-L-kynurenine + H2O <=> 3-Hydroxyanthranilate + L-Alanine (R02668, EC 3.7.1.3). Catalysed by kynureninase: Btoyo_0051.
5) 3-Hydroxyanthranilate => 2-Amino-3-carboxymuconate semialdehyde. Reaction R02665. No gene is listed for this step.
6) 2-Amino-3-carboxymuconate semialdehyde => Quinolinate. Quinolinate + H2O <=> 2-Amino-3-carboxymuconate semialdehyde (R04293). Non-enzymatic.
7) Quinolinate => Nicotinate D-ribonucleotide. Reaction R03348 (Btoyo_1669), as in step 3 of module M00115.
8) Nicotinate D-ribonucleotide => Deamino-NAD+. Reaction R03005 (Btoyo_1572), as in step 4 of module M00115.
9) Deamino-NAD+ => NAD+. Reaction R00189 (Btoyo_4568), as in step 5 of module M00115.

Further reactions:
* 2-Methoxy-6-all-trans-polyprenyl-1,4-benzoquinol => 5-Methoxy-2-methyl-3-(all-trans-polyprenyl)benzene-1,4-diol. S-Adenosyl-L-methionine + 2-Methoxy-6-all-trans-polyprenyl-1,4-benzoquinol <=> S-Adenosyl-L-homocysteine + 5-Methoxy-2-methyl-3-(all-trans-polyprenyl)benzene-1,4-diol (R09737, EC 2.1.1.201). Catalysed by demethylmenaquinone methyltransferase / 2-methoxy-6-polyprenyl-1,4-benzoquinol methylase: Btoyo_4150.
* Cob(II)yrinate a,c diamide => Adenosyl cobyrinate a,c diamide. 2 ATP + 2 Cob(II)yrinate a,c diamide + [Reduced NADPH---hemoprotein reductase] <=> 2 Triphosphate + 2 Adenosyl cobyrinate a,c diamide + [Oxidized NADPH---hemoprotein reductase] (R12184, EC 2.5.1.17). Catalysed by cob(I)alamin adenosyltransferase: Btoyo_4117.
* D-Glucose 1-phosphate => UDP-glucose. UTP + D-Glucose 1-phosphate <=> Diphosphate + UDP-glucose (R00289, EC 2.7.7.9). Catalysed by UTP--glucose-1-phosphate uridylyltransferase: Btoyo_2164, Btoyo_2478.
* UDP-glucose => UDP-glucuronate. UDP-glucose + H2O + 2 NAD+ <=> UDP-glucuronate + 2 NADH + 2 H+ (R00286, EC 1.1.1.22). Catalysed by UDPglucose 6-dehydrogenase: Btoyo_2406.
* 2-Oxo-3-hydroxy-4-phosphobutanoate <=> O-Phospho-4-hydroxy-L-threonine. O-Phospho-4-hydroxy-L-threonine + 2-Oxoglutarate <=> 2-Oxo-3-hydroxy-4-phosphobutanoate + L-Glutamate (R05085, EC 2.6.1.52). Catalysed by phosphoserine aminotransferase: Btoyo_0493.
* Thiamin monophosphate => Thiamine. Thiamin monophosphate + H2O <=> Thiamine + Orthophosphate (R02135, EC 3.1.3.1). Catalysed by alkaline phosphatase: Btoyo_0284, Btoyo_1586.
* Thiamine => Thiamin diphosphate. ATP + Thiamine <=> AMP + Thiamin diphosphate (R00619, EC 2.7.6.2). Catalysed by thiamine pyrophosphokinase: Btoyo_1096.
* 3-Aminopropanal => beta-Alanine. 3-Aminopropanal + NAD+ + H2O <=> beta-Alanine + NADH + H+ (R00904, EC 1.2.1.3). Catalysed by aldehyde dehydrogenase (NAD+): Btoyo_0116, Btoyo_0767, Btoyo_3622, Btoyo_3925.
* 8-Amino-7-(carboxyamino)nonanoate => Dethiobiotin. 8-Amino-7-(carboxyamino)nonanoate + ATP <=> Dethiobiotin + ADP + Orthophosphate (R12934, EC 6.3.3.3). Catalysed by dethiobiotin synthetase: Btoyo_1363.
* [Lipoyl-carrier protein E2]-N6-octanoyl-L-lysine => Enzyme N6-(dihydrolipoyl)lysine. [Lipoyl-carrier protein E2]-N6-octanoyl-L-lysine + [Fe-S] cluster scaffold protein carrying a [4Fe-4S]2+ cluster + 2 S-Adenosyl-L-methionine + 2 Reduced [2Fe-2S] ferredoxin + 8 H+ <=> Enzyme N6-(dihydrolipoyl)lysine + [Fe-S] cluster scaffold protein + 2 Hydrogen sulfide + 4 Fe2+ + 2 L-Methionine + 2 5'-Deoxyadenosine + 2 Oxidized [2Fe-2S] ferredoxin (R12423, EC 2.8.1.8). Catalysed by lipoyl synthase: Btoyo_2215.
* Fe-coproporphyrin III => Heme. Fe-coproporphyrin III + 2 S-Adenosyl-L-methionine <=> Heme + 2 CO2 + 2 5'-Deoxyadenosine + 2 L-Methionine (R12002, EC 1.3.98.6). Catalysed by AdoMet-dependent heme synthase: Btoyo_4424.
* D-Ribose 5-phosphate + D-Glyceraldehyde 3-phosphate + L-Glutamine => Pyridoxal phosphate. D-Ribose 5-phosphate + D-Glyceraldehyde 3-phosphate + L-Glutamine <=> Pyridoxal phosphate + L-Glutamate + 3 H2O + Orthophosphate (R10089, EC 4.3.3.6). Catalysed by pyridoxal 5'-phosphate synthase pdxS subunit: Btoyo_2703; pyridoxal 5'-phosphate synthase pdxT subunit: Btoyo_2704.
* 4-Amino-4-deoxychorismate => 4-Aminobenzoate. 4-Amino-4-deoxychorismate <=> 4-Aminobenzoate + Pyruvate (R05553, EC 4.1.3.38). Catalysed by 4-amino-4-deoxychorismate lyase: Btoyo_2770.
* Phylloquinone => Phylloquinol. Phylloquinone + NADH + H+ <=> Phylloquinol + NAD+ (R03816, EC 1.6.5.2). Catalysed by NAD(P)H dehydrogenase (quinone): NAD(P)H oxidoreductase YRKL (Btoyo_2199).
* Heme => Heme O. Heme + H2O + trans,trans-Farnesyl diphosphate <=> Heme O + Diphosphate (R07411, EC 2.5.1.141). Catalysed by heme o synthase: Btoyo_1191.
* Heme O => Heme A. Heme O + H2O + 2 Acceptor <=> Heme A + 2 Reduced acceptor (R07412, EC 1.17.99.9). Catalysed by heme a synthase: Btoyo_1192.
* GTP => 7,8-Dihydroneopterin 3'-triphosphate. GTP + H2O <=> 7,8-Dihydroneopterin 3'-triphosphate + Formate (R00424, EC 3.5.4.16). Catalysed by GTP cyclohydrolase IA: Btoyo_4148.
* 7,8-Dihydroneopterin 3'-triphosphate => 6-Pyruvoyltetrahydropterin. 7,8-Dihydroneopterin 3'-triphosphate <=> 6-Pyruvoyltetrahydropterin + Triphosphate (R04286, EC 4.2.3.12). Catalysed by 6-pyruvoyltetrahydropterin/6-carboxytetrahydropterin synthase: Btoyo_3980.
* 4-Methyl-5-(2-phosphooxyethyl)thiazole + 4-Amino-5-hydroxymethyl-2-methylpyrimidine diphosphate => Thiamin monophosphate. 4-Amino-5-hydroxymethyl-2-methylpyrimidine diphosphate + 4-Methyl-5-(2-phosphooxyethyl)thiazole <=> Diphosphate + Thiamin monophosphate (R03223, EC 2.5.1.3). Catalysed by thiamine-phosphate pyrophosphorylase: Btoyo_3099.
* Menaquinone => Menaquinol. Menaquinone + H+ + NADH <=> Menaquinol + NAD+ (R02964, EC 1.6.5.2). Catalysed by NAD(P)H dehydrogenase (quinone): NAD(P)H oxidoreductase YRKL.
* NAD+ => NADP+. ATP + NAD+ <=> ADP + NADP+ (R00104, EC 2.7.1.23). Catalysed by NAD+ kinase: Btoyo_1879, Btoyo_3839.
* Dihydrofolate <=> Folate. Dihydrofolate + NAD+ <=> Folate + NADH + H+ (R02235, EC 1.5.1.3). Catalysed by dihydrofolate reductase: Btoyo_4822.
* Folate => Tetrahydrofolate. Tetrahydrofolate + 2 NAD+ <=> Folate + 2 NADH + 2 H+ (R00937, EC 1.5.1.3). Catalysed by dihydrofolate reductase: Btoyo_4822.
* Tetrahydrofolate <=> THF-L-glutamate. ATP + Tetrahydrofolate + L-Glutamate <=> ADP + Orthophosphate + THF-L-glutamate (R00942, EC 6.3.2.17). Catalysed by dihydrofolate synthase / folylpolyglutamate synthase: Btoyo_1696.
* Folate => Tetrahydrofolate. Tetrahydrofolate + 2 NADP+ <=> Folate + 2 NADPH + 2 H+ (R00940, EC 1.5.1.3). Catalysed by dihydrofolate reductase: Btoyo_4822.
* Dihydrofolate <=> Folate. Dihydrofolate + NADP+ <=> Folate + NADPH + H+ (R02236, EC 1.5.1.3). Catalysed by dihydrofolate reductase: Btoyo_4822.
* Thiamine => 5-(2-Hydroxyethyl)-4-methylthiazole + 4-Amino-5-hydroxymethyl-2-methylpyrimidine. Thiamine + H2O <=> 4-Amino-5-hydroxymethyl-2-methylpyrimidine + 5-(2-Hydroxyethyl)-4-methylthiazole + H+ (R02133, EC 3.5.99.2). Catalysed by thiaminase (transcriptional activator TenA): Btoyo_3423.
* 4-Amino-5-hydroxymethyl-2-methylpyrimidine => 4-Amino-2-methyl-5-(phosphooxymethyl)pyrimidine. ATP + 4-Amino-5-hydroxymethyl-2-methylpyrimidine <=> ADP + 4-Amino-2-methyl-5-(phosphooxymethyl)pyrimidine (R03471, EC 2.7.1.49). Catalysed by hydroxymethylpyrimidine/phosphomethylpyrimidine kinase: Btoyo_3432.
* 5-(2-Hydroxyethyl)-4-methylthiazole => 4-Methyl-5-(2-phosphooxyethyl)thiazole. ATP + 5-(2-Hydroxyethyl)-4-methylthiazole <=> ADP + 4-Methyl-5-(2-phosphooxyethyl)thiazole (R04448, EC 2.7.1.50). Catalysed by hydroxyethylthiazole kinase: Btoyo_3098.
* Enzyme N6-(dihydrolipoyl)lysine <=> Enzyme N6-(lipoyl)lysine. Enzyme N6-(dihydrolipoyl)lysine + NAD+ <=> Enzyme N6-(lipoyl)lysine + NADH + H+ (R07618, EC 1.8.1.4). Catalysed by dihydrolipoyl dehydrogenase: Btoyo_0061, Btoyo_1214, Btoyo_1405.
* Pyridoxal <=> Pyridoxal phosphate. ATP + Pyridoxal <=> ADP + Pyridoxal phosphate (R00174, EC 2.7.1.35). Catalysed by pyridoxine kinase: Btoyo_2609.
* L-Methionine => S-Adenosyl-L-methionine. Orthophosphate + Diphosphate + S-Adenosyl-L-methionine <=> ATP + L-Methionine + H2O (R00177, EC 2.5.1.6). Catalysed by S-adenosylmethionine synthetase: Btoyo_2003.
* Nicotinate => Nicotinate D-ribonucleotide. Nicotinate D-ribonucleotide + Diphosphate + ADP + Orthophosphate <=> Nicotinate + 5-Phospho-alpha-D-ribose 1-diphosphate + ATP + H2O + H+ (R01724, EC 6.3.4.21). Catalysed by nicotinate phosphoribosyltransferase: Btoyo_1926, Btoyo_3274.
* Cob(I)alamin => Cobamide coenzyme. ATP + Cob(I)alamin <=> Triphosphate + Cobamide coenzyme (R01492, EC 2.5.1.17). Catalysed by cob(I)alamin adenosyltransferase: Btoyo_4117.
* Pyridoxine <=> Pyridoxine phosphate. ATP + Pyridoxine <=> ADP + Pyridoxine phosphate (R01909, EC 2.7.1.35). Catalysed by pyridoxine kinase: Btoyo_2609.
* 3-(4-Hydroxyphenyl)pyruvate => Homogentisate. 3-(4-Hydroxyphenyl)pyruvate + Oxygen <=> Homogentisate + CO2 (R02521, EC 1.13.11.27). Catalysed by 4-hydroxyphenylpyruvate dioxygenase: Btoyo_2926.
* L-Cysteine => [Enzyme]-S-sulfanylcysteine. [Enzyme]-cysteine + L-Cysteine <=> [Enzyme]-S-sulfanylcysteine + L-Alanine (R07460, EC 2.8.1.7). Catalysed by cysteine desulfurase: Btoyo_1634, Btoyo_1671, Btoyo_1885.
* Octanoic acid => [Lipoyl-carrier protein E2]-N6-octanoyl-L-lysine. ATP + Octanoic acid + Lipoyl-carrier protein E2 <=> [Lipoyl-carrier protein E2]-N6-octanoyl-L-lysine + AMP + Diphosphate (R12429, EC 6.3.1.20). Catalysed by lipoate---protein ligase: Btoyo_3747.
* 7,8-Dihydrobiopterin => Tetrahydrobiopterin. Tetrahydrobiopterin + NADP+ <=> 7,8-Dihydrobiopterin + NADPH + H+ (R11765, EC 1.5.1.3). Catalysed by dihydrofolate reductase: Btoyo_4822.
* THF-polyglutamate <=> THF-polyglutamate. ATP + THF-polyglutamate(n) + L-Glutamate <=> ADP + Orthophosphate + THF-polyglutamate(n+1) (R04241, EC 6.3.2.17). Catalysed by dihydrofolate synthase / folylpolyglutamate synthase: Btoyo_1696.

Modules complete in this genome:
* Riboflavin biosynthesis, plants and bacteria, GTP => riboflavin/FMN/FAD (M00125)
* Tetrahydrofolate biosynthesis, GTP => THF (M00126)
* Adenine ribonucleotide biosynthesis, IMP => ADP,ATP (M00049)
* Pyrimidine ribonucleotide biosynthesis, UMP => UDP/UTP,CDP/CTP (M00052)
* C1-unit interconversion, prokaryotes (M00140)
* NAD biosynthesis, aspartate => quinolinate => NAD (M00115)
* Menaquinone biosynthesis, chorismate (+ polyprenyl-PP) => menaquinol (M00116)
* Pantothenate biosynthesis, valine/L-aspartate => pantothenate (M00119)
* Coenzyme A biosynthesis, pantothenate => CoA (M00120)
* Biotin biosynthesis, pimeloyl-ACP/CoA => biotin (M00123)
* Pimeloyl-ACP biosynthesis, BioC-BioH pathway, malonyl-ACP => pimeloyl-ACP (M00572)
* Siroheme biosynthesis, glutamyl-tRNA => siroheme (M00846)
* Lipoic acid biosynthesis, animals and bacteria, octanoyl-ACP => dihydrolipoyl-H => dihydrolipoyl-E2 (M00883)
* Molybdenum cofactor biosynthesis, GTP => molybdenum cofactor (M00880)
* Heme biosynthesis, bacteria, glutamyl-tRNA => coproporphyrin III => heme (M00926)
* Pyridoxal phosphate biosynthesis, R5P + glyceraldehyde-3P + glutamine => pyridoxal-P (M00916)
